Sulfur metabolism in Pseudomonas putida KT2440
Subsystem of Pseudomonas_SEED_model (Devlin-Moyer/macaw), a genome-scale metabolic model of Pseudomonas putida KT2440. It holds 5 reactions and 7 genes.
The model file names no subsystems; reactions are grouped by the subsystem or pathway that their identifiers have in BiGG, VMH, KEGG or MetaCyc, so a group may be only a fragment of its pathway.

1. AMP sulfite acceptor oxidoreductase adenosine 5 phosphosulfate forming, EC 1.8.99.2
   APS + FADH2 => FAD + AMP + 2 H+ + Sulfite  (cytosol_0)
   Genes: PP_0205 and PP_0206

2. thiosulfate:cyanide sulfurtranserase, EC 2.8.1.1
   HCN + H2S2O3 <=> H+ + Sulfite + Thiocyanate  (cytosol_0)
   Genes: PP_0398

3. hydrogen-sulfide:NADP+ oxidoreductase, EC 1.8.1.2, 1.8.2.2
   3 H2O + 3 NADP + H2S <=> 3 NADPH + 3 H+ + Sulfite  (cytosol_0)
   Genes: PP_2371 and unknown gene

4. adenosine 3 5 bisphosphate sulfite oxidized thioredoxin oxidoreductase 3 phosphoadenosine 5 phosphosulfate forming, EC 1.8.4.8
   3-phosphoadenylylsulfate + trdrd => Adenosine 3-5-bisphosphate + H+ + Sulfite + trdox  (cytosol_0)
   Genes: unknown gene and PP_2328

5. FMNH2-dependent monooxygenase (methanesulfonate), EC 1.14.14.34
   O2 + FMNH2 + methanesulfonate => H2O + FMN + Formaldehyde + H+ + Sulfite  (cytosol_0)
   Genes: PP_3219 or PP_0238

Genes: PP_0205, PP_0206, PP_0398, PP_2328, PP_3219, PP_0238, PP_2371